Purine metabolism in Bifidobacterium thermophilum RBL67
Subsystem of KBase model GCF_000347695.1, a genome-scale metabolic model of Bifidobacterium thermophilum RBL67. It holds 35 reactions and 30 genes.
The model file names no subsystems; reactions are grouped by the subsystem or pathway that their identifiers have in BiGG, VMH, KEGG or MetaCyc, so a group may be only a fragment of its pathway.

1. ATP:AMP phosphotransferase, EC 2.7.4.3
   ATP + AMP + H+ ⇌ 2 ADP  (cytosol)
   Genes: D805_RS06620

2. 1-(5-Phospho-D-ribosyl)-5-amino-4-imidazolecarboxylate carboxy-lyase, EC 4.1.1.21
   H+ + 5'-Phosphoribosyl-4-carboxy-5-aminoimidazole → CO2 + AIR  (cytosol)
   Genes: (D805_RS05535 and D805_RS05530) or D805_RS05530 or D805_RS05535

3. 2-(Formamido)-N1-(5-phosphoribosyl)acetamidine cyclo-ligase (ADP-forming), EC 6.3.3.1
   ATP + 5'-Phosphoribosylformylglycinamidine ⇌ ADP + Phosphate + H+ + AIR  (cytosol)
   Genes: D805_RS05495

4. 2'-Deoxyguanosine 5'-triphosphate:oxydized-thioredoxin 2'-oxidoreductase, EC 1.17.4.2
   GTP + trdrd → H2O + dGTP + trdox  (cytosol)
   Genes: D805_RS02175

5. dGTP triphosphohydrolase, EC 3.1.5.1
   H2O + dGTP ⇌ Deoxyguanosine + Triphosphate  (cytosol)
   Genes: D805_RS05625

6. rxn04457
   5-Hydroxy-2-oxo-4-ureido-2,5-dihydro-1H-imidazole-5-carboxylate → CO2 + (R)-Allantoin  (cytosol)

7. Adenosine ribohydrolase, EC 3.2.2.1, 3.2.2.7, 3.2.2.8
   H2O + Adenosine ⇌ D-Ribose + Adenine  (cytosol)
   Genes: D805_RS03645

8. Xanthosine ribohydrolase, EC 3.2.2.1, 3.2.2.8
   H2O + Xanthosine ⇌ D-Ribose + XAN  (cytosol)
   Genes: D805_RS03645

9. Inosine ribohydrolase, EC 3.2.2.1, 3.2.2.2, 3.2.2.8
   H2O + Inosine ⇌ D-Ribose + HYXN  (cytosol)
   Genes: D805_RS03645

10. Guanosine ribohydrolase, EC 3.2.2.1, 3.2.2.8
   H2O + Guanosine ⇌ D-Ribose + Guanine  (cytosol)
   Genes: D805_RS03645

11. GMP:diphosphate 5-phospho-alpha-D-ribosyltransferase, EC 2.4.2.22, 2.4.2.7, 2.4.2.8
   PRPP + Guanine → PPi + H+ + GMP  (cytosol)
   Genes: D805_RS06155

12. ATP:GMP phosphotransferase, EC 2.7.4.8
   ATP + H+ + GMP ⇌ ADP + GDP  (cytosol)
   Genes: D805_RS05335

13. IMP:diphosphate phospho-D-ribosyltransferase, EC 2.4.2.8
   PRPP + HYXN → PPi + H+ + IMP  (cytosol)
   Genes: D805_RS06155

14. IMP:L-aspartate ligase (GDP-forming), EC 6.3.4.4
   GTP + L-Aspartate + IMP → Phosphate + GDP + 2 H+ + Adenylosuccinate  (cytosol)
   Genes: D805_RS00455

15. N6-(1,2-dicarboxyethyl)AMP AMP-lyase (fumarate-forming), EC 4.3.2.2
   Adenylosuccinate ⇌ AMP + Fumarate  (cytosol)
   Genes: D805_RS05240

16. 1-(5'-Phosphoribosyl)-5-amino-4-(N-succinocarboxamide)-imidazole AMP-lyase, EC 4.3.2.2
   SAICAR ⇌ H+ + Fumarate + AICAR  (cytosol)
   Genes: D805_RS05240

17. 10-Formyltetrahydrofolate:5'-phosphoribosyl-5-amino-4-imidazolecarboxamide formyltransferase, EC 2.1.2.3
   10-Formyltetrahydrofolate + AICAR ⇌ Tetrahydrofolate + FAICAR  (cytosol)
   Genes: D805_RS04755

18. IMP 1,2-hydrolase (decyclizing), EC 2.1.2.3, 3.5.4.10
   H2O + IMP ⇌ FAICAR  (cytosol)
   Genes: D805_RS04755

19. IMP:NAD+ oxidoreductase, EC 1.1.1.205
   H2O + NAD + IMP ⇌ NADH + H+ + XMP  (cytosol)
   Genes: D805_RS05935 and D805_RS04560

20. Xanthosine-5'-phosphate:L-glutamine amido-ligase (AMP-forming), EC 6.3.5.2
   H2O + ATP + L-Glutamine + XMP → PPi + AMP + L-Glutamate + 3 H+ + GMP  (cytosol)
   Genes: D805_RS04045 and D805_RS01380

21. XMP:pyrophosphate phosphoribosyltransferase, EC 2.4.2.22, 2.4.2.8
   PRPP + XAN → PPi + H+ + XMP  (cytosol)
   Genes: D805_RS06155 or D805_RS04290

22. AMP:diphosphate phospho-D-ribosyltransferase, EC 2.4.2.7, 2.4.2.8
   PRPP + Adenine → PPi + AMP + H+  (cytosol)
   Genes: D805_RS04775

23. 5-phosphoribosylamine:diphosphate phospho-alpha-D-ribosyltransferase (glutamate-amidating), EC 2.4.2.14
   H2O + L-Glutamine + PRPP → PPi + L-Glutamate + H+ + 5-Phosphoribosylamine  (cytosol)
   Genes: D805_RS05490

24. 5-Phospho-D-ribosylamine:glycine ligase (ADP-forming), EC 6.3.4.13
   ATP + Glycine + 5-Phosphoribosylamine → ADP + Phosphate + H+ + GAR  (cytosol)
   Genes: D805_RS05500

25. ATP:(d)GMP phosphotransferase, EC 2.7.4.12, 2.7.4.8
   ATP + H+ + dGMP ⇌ ADP + dGDP  (cytosol)
   Genes: D805_RS05335

26. 1-(5-Phosphoribosyl)-5-amino-4-carboxyimidazole:L-aspartate ligase (ADP-forming), EC 6.3.2.6
   ATP + L-Aspartate + 5'-Phosphoribosyl-4-carboxy-5-aminoimidazole → ADP + Phosphate + H+ + SAICAR  (cytosol)
   Genes: D805_RS05440

27. ADPribose ribophosphohydrolase, EC 3.6.1.-, 3.6.1.13, 3.6.1.21
   H2O + ADPribose → AMP + 2 H+ + ribose-5-phosphate  (cytosol)
   Genes: D805_RS01870 and D805_RS03995

28. 2'-Deoxyadenosine 5'-diphosphate:oxidized-thioredoxin 2'-oxidoreductase, EC 1.17.4.1
   ADP + trdrd → H2O + dADP + trdox  (cytosol)
   Genes: D805_RS00795 and D805_RS00800 and D805_RS00805

29. ATP:dAMP phosphotransferase, EC 2.7.4.11, 2.7.4.3
   ATP + H+ + dAMP ⇌ ADP + dADP  (cytosol)
   Genes: D805_RS06620

30. ATP:GTP 3'-diphosphotransferase, EC 2.7.6.5
   ATP + GTP ⇌ AMP + 2 H+ + Guanosine 5'-triphosphate,3'-diphosphate  (cytosol)
   Genes: D805_RS03345 or D805_RS03195

31. ATP diphosphate-lyase (cyclizing; 3',5'-cyclic-AMP-forming), EC 4.6.1.1
   ATP → PPi + H+ + cAMP  (cytosol)
   Genes: D805_RS00150 or D805_RS00150

32. 5'-Phosphoribosylformylglycinamide:L-glutamine amido-ligase (ADP-forming), EC 6.3.5.3
   H2O + ATP + L-Glutamine + N-Formyl-GAR → ADP + Phosphate + L-Glutamate + H+ + 5'-Phosphoribosylformylglycinamidine  (cytosol)
   Genes: D805_RS05445

33. 2'-Deoxyguanosine 5'-diphosphate:oxidized-thioredoxin 2'-oxidoreductase, EC 1.17.4.1
   GDP + trdrd → H2O + dGDP + trdox  (cytosol)
   Genes: D805_RS00795 and D805_RS00800 and D805_RS00805

34. 2'-Deoxyadenosine 5'-triphosphate:oxydized-thioredoxin 2'-oxidoreductase, EC 1.17.4.2
   ATP + trdrd → H2O + dATP + trdox  (cytosol)
   Genes: D805_RS02175

35. ATP:GDP phosphotransferase, EC 2.7.4.6
   ATP + GDP → ADP + GTP  (cytosol)